One subsystem of Path2Models BMID000000142746, a genome-scale metabolic model of Pseudomonas aeruginosa DK2: 7 reactions and 18 genes.
The model assigns no subsystems; reactions are grouped by the KEGG pathway of their KEGG reaction, so a group may be only a fragment of its pathway. Arrows are two-way because the pipeline did not curate directions.

1. L-Glutamine amidohydrolase, EC 1.4.1.13, 1.4.7.1, 3.5.1.2, 3.5.1.38, 4.3.3.6, 6.3.5.4, 6.3.5.5
   H2O + L-glutamine zwitterion <=> NH4(+) + L-glutamate  (intracellular)
   Genes: PADK2_17520 or PADK2_18955 or PADK2_01470 or PADK2_01480 or PADK2_07490 or PADK2_15450 or PADK2_17885 or PADK2_27090 or PADK2_29280 or PADK2_29350
   KEGG R00256

2. L-glutamate:NAD+ oxidoreductase (deaminating), EC 1.4.1.2, 1.4.1.3, 1.4.1.4
   H2O + NAD(+) + L-glutamate <=> H(+) + NADH(2-) + NH4(+) + 2-oxoglutarate  (intracellular)
   Genes: PADK2_08995 or PADK2_24370 or PADK2_02220 or PADK2_26670 or PADK2_26675
   KEGG R00243

3. L-Glutamate:NADP+ oxidoreductase (deaminating), EC 1.4.1.13, 1.4.1.2, 1.4.1.3, 1.4.1.4
   H2O + NADP(+) + L-glutamate <=> H(+) + NH4(+) + 2-oxoglutarate + NADPH  (intracellular)
   Genes: PADK2_24370 or PADK2_02220 or PADK2_08995 or PADK2_26670 or PADK2_26675
   KEGG R00248

4. D-Glutamine amidohydrolase, EC 3.5.1.2, 3.5.1.35, 3.5.1.38
   NH4(+) + D-glutamate <=> D-glutamine + H2O  (intracellular)
   Genes: PADK2_18955 or PADK2_17520
   KEGG R01579

5. glutamate racemase, EC 5.1.1.3
   L-glutamate <=> D-glutamate  (intracellular)
   Genes: PADK2_24765
   KEGG R00260

6. UDP-N-acetylmuramoyl-L-alanine:D-glutamate ligase(ADP-forming), EC 6.3.2.9
   H(+) + ADP + phosphate + UDP-N-acetylmuramoyl-L-alanyl-D-glutamate(4-) <=> UDP-N-acetylmuramoyl-L-alaninate(3-) + ATP + D-glutamate  (intracellular)
   Genes: PADK2_23000
   KEGG R02783

7. UDP-N-acetylmuramate:L-alanine ligase (ADP-forming), EC 6.3.2.8
   H(+) + UDP-N-acetylmuramoyl-L-alaninate(3-) + ADP + phosphate <=> ATP + L-alanine zwitterion + UDP-N-acetyl-alpha-D-muramate  (intracellular)
   Genes: PADK2_22985
   KEGG R03193

Subsystem: D-Glutamine and D-glutamate metabolism